Exchange/demand reaction in Homo sapiens (part 3 of 5)
Subsystem of recon3d_qflux_pre190612 (kemplab/FBA-pipeline), a genome-scale metabolic model of Homo sapiens. It holds 1972 reactions and 40 genes.

47. HMR_0690, EC 3.2.1.46
   Fatty-Acid-Ld-Ps-Pool → 0.0043 Adrenic Acid + 0.2005 Arachidonate + 0.0005 Arachidic Acid + 0.0329 Docosapentaenoic Acid + 0.0931 Cervonic Acid, C22:6 N-3 + 0.0055 (4Z,7Z,10Z,13Z,16Z)-Docosa-4,7,10,13,16-Pentaenoic Acid + 0.0089 Dihomo-Gamma-Linolenate + 0.0174 Omega-3-Arachidonic Acid + 0.0005 (9E)-Octadecenoic Acid + 0.0005 Dodecanoic Acid + 0.0055 Tetradecanoic Acid + 0.0005 9E-Tetradecenoic Acid (N-C14:1) + 0.0337 Hexadecanoate (N-C16:0) + 0.0058 Hexadecenoate (N-C16:1) + 0.4731 Octadecanoate (N-C18:0) + 0.0323 Octadecenoate (N-C18:1) + 0.0177 Linoleate + 0.0005 Linoelaidic Acid (All Trans C18:2) + 0.0005 Pentadecanoic Acid + 0.0005 Margaric Acid + 0.0131 Vaccenic Acid + 0.0011 Gamma-Linolenate + 0.0035 Alpha-Linolenate + 0.0025 Stearidonic Acid C18:4, N-3 + 0.0286 Timnodonic Acid C20:5, N-3 + 0.0005 Lignocerate + 0.0005 Nervonic Acid + 0.0005 9Z,12Z,15Z,18Z-Tetracosatetraenoic Acid + 0.0005 6Z,9Z,12Z,15Z,18Z-Tetracosapentaenoic Acid + 0.0005 9Z,12Z,15Z,18Z,21Z-Tetracosapentaenoic Acid + 0.0005 6Z,9Z,12Z,15Z,18Z,21Z-Tetracosahexaenoic Acid + 0.0005 Cerotic Acid + 0.0005 Docosanoic Acid + 0.0005 11-Cis-Eicosenoate + 0.0005 13-Docosenoate + 0.0005 Tridecanoic Acid + 0.0005 7Z-Tetradecenoic Acid + 0.0005 5Z-Tetradecenoic Acid + 0.0005 7Z-Hexadecenoic Acid + 0.0005 10Z-Heptadecenoic Acid + 0.0005 9Z-Heptadecenoic Acid + 0.0005 13Z-Octadecenoic Acid + 0.0005 7Z-Octadecenoic Acid + 0.0005 Nonadecanoic Acid + 0.0005 13Z-Eicosenoic Acid + 0.0005 9Z-Eicosenoic Acid + 0.0005 8Z,11Z-Eicosadienoic Acid + 0.0005 5Z,8Z,11Z-Eicosatrienoic Acid + 0.0005 Heneicosanoic Acid + 0.0005 11Z-Docosenoic Acid + 0.0005 Tricosanoic Acid + 0.0005 17Z-Hexacosenoic Acid + 0.0005 11Z,14Z,17Z-Eicosatrienoic Acid + 0.0005 13Z,16Z,19Z-Docosatrienoic Acid + 0.0005 10Z,13Z,16Z,19Z-Docosatetraenoic Acid + 0.0005 12Z,15Z,18Z,21Z-Tetracosatetraenoic Acid + 0.0005 11Z,14Z-Eicosadienoic Acid + 0.0005 13Z,16Z-Docosadienoic Acid + 0.0005 10Z,13Z,16Z-Docosatriynoic Acid  (cytosol) Closed in the default model.

48. HMR_0691, EC 3.1.6.2
   Fatty-Acid-Ld-Pi-Pool → 0.0031 Adrenic Acid + 0.2118 Arachidonate + 0.0005 Arachidic Acid + 0.0101 Docosapentaenoic Acid + 0.0269 Cervonic Acid, C22:6 N-3 + 0.0124 (4Z,7Z,10Z,13Z,16Z)-Docosa-4,7,10,13,16-Pentaenoic Acid + 0.0228 Dihomo-Gamma-Linolenate + 0.0179 Omega-3-Arachidonic Acid + 0.0005 (9E)-Octadecenoic Acid + 0.0005 Dodecanoic Acid + 0.0056 Tetradecanoic Acid + 0.0005 9E-Tetradecenoic Acid (N-C14:1) + 0.0678 Hexadecanoate (N-C16:0) + 0.0053 Hexadecenoate (N-C16:1) + 0.3553 Octadecanoate (N-C18:0) + 0.136 Octadecenoate (N-C18:1) + 0.0678 Linoleate + 0.0005 Linoelaidic Acid (All Trans C18:2) + 0.0005 Pentadecanoic Acid + 0.0005 Margaric Acid + 0.0266 Vaccenic Acid + 0.0012 Gamma-Linolenate + 0.0019 Alpha-Linolenate + 0.0027 Stearidonic Acid C18:4, N-3 + 0.0043 Timnodonic Acid C20:5, N-3 + 0.0005 Lignocerate + 0.0005 Nervonic Acid + 0.0005 9Z,12Z,15Z,18Z-Tetracosatetraenoic Acid + 0.0005 6Z,9Z,12Z,15Z,18Z-Tetracosapentaenoic Acid + 0.0005 9Z,12Z,15Z,18Z,21Z-Tetracosapentaenoic Acid + 0.0005 6Z,9Z,12Z,15Z,18Z,21Z-Tetracosahexaenoic Acid + 0.0005 Cerotic Acid + 0.0005 Docosanoic Acid + 0.0005 11-Cis-Eicosenoate + 0.0005 13-Docosenoate + 0.0005 Tridecanoic Acid + 0.0005 7Z-Tetradecenoic Acid + 0.0005 5Z-Tetradecenoic Acid + 0.0005 7Z-Hexadecenoic Acid + 0.0005 10Z-Heptadecenoic Acid + 0.0005 9Z-Heptadecenoic Acid + 0.0005 13Z-Octadecenoic Acid + 0.0005 7Z-Octadecenoic Acid + 0.0005 Nonadecanoic Acid + 0.0005 13Z-Eicosenoic Acid + 0.0005 9Z-Eicosenoic Acid + 0.0005 8Z,11Z-Eicosadienoic Acid + 0.0005 5Z,8Z,11Z-Eicosatrienoic Acid + 0.0005 Heneicosanoic Acid + 0.0005 11Z-Docosenoic Acid + 0.0005 Tricosanoic Acid + 0.0005 17Z-Hexacosenoic Acid + 0.0005 11Z,14Z,17Z-Eicosatrienoic Acid + 0.0005 13Z,16Z,19Z-Docosatrienoic Acid + 0.0005 10Z,13Z,16Z,19Z-Docosatetraenoic Acid + 0.0005 12Z,15Z,18Z,21Z-Tetracosatetraenoic Acid + 0.0005 11Z,14Z-Eicosadienoic Acid + 0.0005 13Z,16Z-Docosadienoic Acid + 0.0005 10Z,13Z,16Z-Docosatriynoic Acid  (cytosol) Closed in the default model.

49. HMR_0692, EC 3.1.4.12
   Fatty-Acid-Ld-Sm-Pool → 0.002 Adrenic Acid + 0.0136 Arachidonate + 0.002 Arachidic Acid + 0.002 Docosapentaenoic Acid + 0.003 Cervonic Acid, C22:6 N-3 + 0.002 (4Z,7Z,10Z,13Z,16Z)-Docosa-4,7,10,13,16-Pentaenoic Acid + 0.002 Dihomo-Gamma-Linolenate + 0.002 Omega-3-Arachidonic Acid + 0.002 (9E)-Octadecenoic Acid + 0.002 Dodecanoic Acid + 0.011 Tetradecanoic Acid + 0.002 9E-Tetradecenoic Acid (N-C14:1) + 0.557 Hexadecanoate (N-C16:0) + 0.0358 Hexadecenoate (N-C16:1) + 0.138 Octadecanoate (N-C18:0) + 0.061 Octadecenoate (N-C18:1) + 0.025 Linoleate + 0.002 Linoelaidic Acid (All Trans C18:2) + 0.002 Pentadecanoic Acid + 0.002 Margaric Acid + 0.0453 Vaccenic Acid + 0.002 Gamma-Linolenate + 0.0075 Alpha-Linolenate + 0.002 Stearidonic Acid C18:4, N-3 + 0.0068 Timnodonic Acid C20:5, N-3 + 0.002 Lignocerate + 0.002 Nervonic Acid + 0.002 9Z,12Z,15Z,18Z-Tetracosatetraenoic Acid + 0.002 6Z,9Z,12Z,15Z,18Z-Tetracosapentaenoic Acid + 0.002 9Z,12Z,15Z,18Z,21Z-Tetracosapentaenoic Acid + 0.002 6Z,9Z,12Z,15Z,18Z,21Z-Tetracosahexaenoic Acid + 0.002 Cerotic Acid + 0.002 Docosanoic Acid + 0.002 11-Cis-Eicosenoate + 0.002 13-Docosenoate + 0.002 Tridecanoic Acid + 0.002 7Z-Tetradecenoic Acid + 0.002 5Z-Tetradecenoic Acid + 0.002 7Z-Hexadecenoic Acid + 0.002 10Z-Heptadecenoic Acid + 0.002 9Z-Heptadecenoic Acid + 0.002 13Z-Octadecenoic Acid + 0.002 7Z-Octadecenoic Acid + 0.002 Nonadecanoic Acid + 0.002 13Z-Eicosenoic Acid + 0.002 9Z-Eicosenoic Acid + 0.002 8Z,11Z-Eicosadienoic Acid + 0.002 5Z,8Z,11Z-Eicosatrienoic Acid + 0.002 Heneicosanoic Acid + 0.002 11Z-Docosenoic Acid + 0.002 Tricosanoic Acid + 0.002 17Z-Hexacosenoic Acid + 0.002 11Z,14Z,17Z-Eicosatrienoic Acid + 0.002 13Z,16Z,19Z-Docosatrienoic Acid + 0.002 10Z,13Z,16Z,19Z-Docosatetraenoic Acid + 0.002 12Z,15Z,18Z,21Z-Tetracosatetraenoic Acid + 0.002 11Z,14Z-Eicosadienoic Acid + 0.002 13Z,16Z-Docosadienoic Acid + 0.002 10Z,13Z,16Z-Docosatriynoic Acid  (cytosol) Closed in the default model.

50. HMR_1185, EC 1.14.14.1
   CoA + 4(R)-Hydroxy-Dodec-6Z-Enoate → Oxygen + H+ + Trans-Dodec-2-Enoyl Coenzyme A  (mitochondrion) Closed in the default model.

51. HMR_1227
   CoA + 4(S)-Hydroxy-Dodec-6Z-Enoate → Oxygen + H+ + Trans-Dodec-2-Enoyl Coenzyme A  (mitochondrion) Closed in the default model.

52. HMR_5233, EC 2.3.1.26
   HDL-Remnant (High-Density Lipoprotein) → 20 Cholesterol + 75 Sphingomyelin + 2 Apoa1 + 160 Cholesterol Ester + 90 Phosphatidylcholine + 25 Phosphatidylethanolamine + 30 Phosphatidylserine  (lysosome) Closed in the default model.

53. Protein Degradation, EC 2.3.1.85
   133 H2O + 133 ATP + Apoa1 → 133 Orthophosphate + 23 L-Alanine + 30 L-Glutamate + 11 Glycine + 10 L-Proline + 133 ADP + 12 L-Threonine + 17 L-Arginine + 5 L-Asparagine + 16 L-Aspartate + 19 L-Glutamine + 6 L-Histidine + 41 L-Leucine + 22 L-Lysine + 4 L-Methionine + 8 L-Phenylalanine + 16 L-Serine + 5 L-Tryptophan + 7 L-Tyrosine + 15 L-Valine  (lysosome) Closed in the default model.

54. HMR_5234, EC 2.3.1.26
   20 Cholesterol + 25 Phosphatidylethanolamine + 90 Phosphatidylcholine + 30 Phosphatidylserine + 2 Apoa1 + 160 Cholesterol Ester + 75 Sphingomyelin → HDL (High-Density Lipoprotein)  (endoplasmic reticulum) Closed in the default model.

55. HMR_5238, EC 3.1.1.13
   LDL-Remnant (Low-Density Lipoprotein) → 680 Cholesterol + 160 Sphingomyelin + ApoB100 + 1515 Cholesterol Ester + 110 Cytidine-5'-Diphosphate-Diacylglycerol + 425 Phosphatidylcholine + 30 Phosphatidylethanolamine + 25 1-Acyl-Sn-Glycero-3-Phosphocholine  (lysosome) Closed in the default model.

56. Protein Degradation, EC 2.3.1.85
   2280 H2O + 2280 ATP + ApoB100 → 2280 Orthophosphate + 275 L-Alanine + 298 L-Glutamate + 207 Glycine + 171 L-Proline + 285 L-Isoleucine + 2280 ADP + 300 L-Threonine + 150 L-Arginine + 247 L-Asparagine + 233 L-Aspartate + 25 L-Cysteine + 230 L-Glutamine + 115 L-Histidine + 533 L-Leucine + 357 L-Lysine + 79 L-Methionine + 224 L-Phenylalanine + 392 L-Serine + 37 L-Tryptophan + 151 L-Tyrosine + 252 L-Valine  (lysosome) Closed in the default model.

57. HMR_5239, EC 3.1.1.13
   680 Cholesterol + 30 Phosphatidylethanolamine + 425 Phosphatidylcholine + ApoB100 + 1515 Cholesterol Ester + 25 1-Acyl-Sn-Glycero-3-Phosphocholine + 110 Cytidine-5'-Diphosphate-Diacylglycerol + 160 Sphingomyelin → LDL (Low-Density Lipoprotein)  (endoplasmic reticulum) Closed in the default model.

58. HMR_5243, EC 3.1.1.13
   VLDL-Remnant (Very Low-Density Lipoprotein) → 500 Cholesterol + 755 Sphingomyelin + ApoB100 + 7 ApoE + 1645 Cholesterol Ester + 2165 Phosphatidylcholine + 185 Phosphatidylethanolamine + 165 1-Acyl-Sn-Glycero-3-Phosphocholine + 1-Phosphatidyl-1D-Myo-Inositol  (lysosome) Closed in the default model.

59. Protein Degradation
   158 H2O + 158 ATP + ApoE → 158 Orthophosphate + 39 L-Alanine + 40 L-Glutamate + 18 Glycine + 8 L-Proline + 2 L-Isoleucine + 158 ADP + 12 L-Threonine + 34 L-Arginine + L-Asparagine + 11 L-Aspartate + 2 L-Cysteine + 32 L-Glutamine + 2 L-Histidine + 41 L-Leucine + 13 L-Lysine + 8 L-Methionine + 4 L-Phenylalanine + 14 L-Serine + 8 L-Tryptophan + 4 L-Tyrosine + 24 L-Valine  (lysosome) Closed in the default model.

60. HMR_5244, EC 3.1.1.13
   500 Cholesterol + 185 Phosphatidylethanolamine + 2165 Phosphatidylcholine + 1-Phosphatidyl-1D-Myo-Inositol + ApoB100 + 7 ApoE + 1645 Cholesterol Ester + 165 1-Acyl-Sn-Glycero-3-Phosphocholine + 10385 Triacylglycerol-Ld-Pool + 755 Sphingomyelin → VLDL (Very Low-Density Lipoprotein)  (endoplasmic reticulum) Closed in the default model.

61. HMR_5247, EC 3.1.1.13
   Chylomicron-Remnant [lysosome] → 2 Cholesterol [lysosome] + Sphingomyelin [cytosol] + ApoE [lysosome] + 3 Cholesterol Ester [lysosome] + Phosphatidylcholine [lysosome] + Phosphatidylethanolamine [lysosome] + Phosphatidylserine [lysosome] + 1-Acyl-Sn-Glycero-3-Phosphocholine [lysosome] + 1-Phosphatidyl-1D-Myo-Inositol [lysosome] + 90 Triacylglycerol-Ld-Pool [lysosome] + ApoB48 [lysosome] Closed in the default model.

62. HMR_5257, EC 3.1.1.13
   Fatty-Acid-Ld-Pc-Pool → 0.0709 Arachidonate + 0.2781 Hexadecanoate (N-C16:0) + 0.0026 Stearidonic Acid C18:4, N-3 + 0.2479 Linoleate + 0.0105 Hexadecenoate (N-C16:1) + 0.1143 Octadecenoate (N-C18:1) + 0.0047 Alpha-Linolenate + 0.0036 Gamma-Linolenate + 0.0228 Dihomo-Gamma-Linolenate + 0.0109 Timnodonic Acid C20:5, N-3 + 0.0005 6Z,9Z,12Z,15Z,18Z,21Z-Tetracosahexaenoic Acid + 0.0005 6Z,9Z,12Z,15Z,18Z-Tetracosapentaenoic Acid + 0.0005 Docosanoic Acid + 0.0005 Dodecanoic Acid + 0.0005 Tridecanoic Acid + 0.0054 Tetradecanoic Acid + 0.0005 5Z-Tetradecenoic Acid + 0.0005 9E-Tetradecenoic Acid (N-C14:1) + 0.0005 7Z-Tetradecenoic Acid + 0.0005 Pentadecanoic Acid + 0.0005 7Z-Hexadecenoic Acid + 0.0005 Margaric Acid + 0.0005 10Z-Heptadecenoic Acid + 0.0005 9Z-Heptadecenoic Acid + 0.0005 (9E)-Octadecenoic Acid + 0.0005 13Z-Octadecenoic Acid + 0.0271 Vaccenic Acid + 0.0005 Linoelaidic Acid (All Trans C18:2) + 0.0005 Nonadecanoic Acid + 0.0005 Arachidic Acid + 0.0005 11-Cis-Eicosenoate + 0.0005 13Z-Eicosenoic Acid + 0.0005 9Z-Eicosenoic Acid + 0.0005 8Z,11Z-Eicosadienoic Acid + 0.0005 5Z,8Z,11Z-Eicosatrienoic Acid + 0.0005 Heneicosanoic Acid + 0.0005 13-Docosenoate + 0.0005 11Z-Docosenoic Acid + 0.0005 Tricosanoic Acid + 0.0005 Lignocerate + 0.0005 Nervonic Acid + 0.0005 Cerotic Acid + 0.0005 17Z-Hexacosenoic Acid + 0.0178 Omega-3-Arachidonic Acid + 0.0056 Docosapentaenoic Acid + 0.0005 9Z,12Z,15Z,18Z,21Z-Tetracosapentaenoic Acid + 0.0252 Cervonic Acid, C22:6 N-3 + 0.0005 11Z,14Z,17Z-Eicosatrienoic Acid + 0.0005 13Z,16Z,19Z-Docosatrienoic Acid + 0.0011 Adrenic Acid + 0.0005 9Z,12Z,15Z,18Z-Tetracosatetraenoic Acid + 0.0039 (4Z,7Z,10Z,13Z,16Z)-Docosa-4,7,10,13,16-Pentaenoic Acid + 0.0005 11Z,14Z-Eicosadienoic Acid + 0.0005 13Z,16Z-Docosadienoic Acid + 0.0005 7Z-Octadecenoic Acid + 0.0005 10Z,13Z,16Z,19Z-Docosatetraenoic Acid + 0.0005 12Z,15Z,18Z,21Z-Tetracosatetraenoic Acid + 0.0005 10Z,13Z,16Z-Docosatriynoic Acid + 0.1271 Octadecanoate (N-C18:0)  (endoplasmic reticulum) Closed in the default model.

63. HMR_9022
   Tag-Extraction → 0.5 Triglyceride + 0.5 Tags-Chylomicron-Pool  (extracellular space) Closed in the default model.

64. HMR_9725, EC 2.4.1.142
   NADP+ [cytosol] + NADPH [nucleus] → NADPH [cytosol] + NADP+ [nucleus] Closed in the default model.

65. Vitamina (from HMR), EC 2.4.1.83
   11-Cis-Retinol [cytosol] + 9-Cis-Retinol [cytosol] + 4-Oh-13-Cis-Retinal [cytosol] + 4-Oh-13-Cis-Retinal [endoplasmic reticulum] + 4-Oh-Retinal [cytosol] + 4-Oh-Retinal [endoplasmic reticulum] + 4-Hydroxyvitamin A1 [cytosol] + 4-Hydroxyvitamin A1 [endoplasmic reticulum] + 18-Hydroxy-All-Trans-Retinoate [cytosol] + 18-Hydroxy-All-Trans-Retinoate [endoplasmic reticulum] + N-Retinylidene-N-Retinylethanolamine [cytosol] + 4-Oxo-9-Cis-Retinoyl-Beta-Glucuronide [cytosol] + 4-Oxo-9-Cis-Retinoyl-Beta-Glucuronide [endoplasmic reticulum] + 5,8-Epoxy-13-Cis-Retinoate [cytosol] + 4-Oxoretinol [cytosol] + 4-Oxo-9-Cis-Retinal [cytosol] + 4-Oxo-9-Cis-Retinal [endoplasmic reticulum] + 4-Oxo-13-Cis-Retinoate [endoplasmic reticulum] + 4-Oxo-All-Trans-Retinoate [cytosol] + 4-Oxo-All-Trans-Retinoate [endoplasmic reticulum] → Vitamin A Derivatives [cytosol] Closed in the default model.

66. Cofactors_Vitamins, EC 2.4.1.131
   NADPH [cytosol] + NADH [cytosol] + CoA [cytosol] + Riboflavin [cytosol] + L-Carnitine [cytosol] + Biotin [cytosol] + Adenosylcobalamin [mitochondrion] + Ubiquinol-10 [mitochondrion] + FADH2 [cytosol] + 5,6,7,8-Tetrahydrobiopterin [cytosol] + 5,6,7,8-Tetrahydrofolate [cytosol] + Cytochrome-C [mitochondrion] + Protein N6-(Lipoyl)Lysine [cytosol] + 0.1 Vitamin A Derivatives [cytosol] + 0.1 Vitamin D Derivatives [cytosol] + 0.1 Vitamin E Derivatives [cytosol] → Cofactors And Vitamins [cytosol] Closed in the default model.

67. Vitamind (from HMR)
   25-Hydroxyvitamin D3-26,23-Lactone [cytosol] + 25-Hydroxyvitamin D3-26,23-Lactone [mitochondrion] + 24-Oxo-1Alpha,23,25-Trihydroxyvitamin D3 [cytosol] + 24-Oxo-1Alpha,23,25-Trihydroxyvitamin D3 [mitochondrion] → Vitamin D Derivatives [cytosol] Closed in the default model.

68. Vitamine (from HMR), EC 2.4.1.258
   3'-Carboxy-Alpha-Chromanol + Gama-Cehc-Glucuronide → Vitamin E Derivatives  (cytosol) Closed in the default model.

69. Xenobiotics (from HMR), EC 2.4.1.259
   4,5-Dihydro-4-Hydroxy-5-S-Glutathionyl-Benzo[A]Pyrene + 7,8-Dihydro-7-Hydroxy-8-S-Glutathionyl-Benzo[A]Pyrene + Benzo[A]Pyrene-7,8-Dihydrodiol-9,10-Oxide + 9-Hydroxybenzo[A]Pyrene-4,5-Oxide + (1R)-Hydroxy-(2R)-Glutathionyl-1,2-Dihydronaphthalene + 1,2-Naphthoquinone + 1,2-Dihydroxy-3,4-Epoxy-1,2,3,4-Tetrahydronaphthalene + 1,4-Naphthoquinone + (1S)-Hydroxy-(2S)-Glutathionyl-1,2-Dihydronaphthalene + Aflatoxin Q1 + Aflatoxin-M1-8,9-Epoxide + Aflatoxin B1-Endo-8,9-Epoxide + Aflatoxin B1Exo-8,9-Epoxide-Gsh + 6-[2,3-Dihydroxy-1-(Hydroxymethyl)Propyl]-1,2-Dihydro-7-Hydroxy-9-Methoxy-Cyclopenta[C][1]Benzopyran-3,4-Dione + S-(1,2-Dichlorovinyl)Glutathione + Hydrochloric Acid + Dichloroacetate + Trichloroethanol Glucuronide + 3,4-Dihydro-3-Hydroxy-4-S-Glutathionyl Bromobenzene + 4-Bromo-3,5-Cyclohexadiene-1,2-Dione + 2-Bromophenol + 2,3-Dihydro-2-S-Glutathionyl-3-Hydroxy Bromobenzene + (1Aalpha,2Beta,3Alpha,11Calpha)-1A,2,3,11C-Tetrahydro-6,11-Dimethylbenzo[6,7]Phenanthro[3,4-B]Oxirene-2,3-Diol + 7-Hydroxymethyl-12-Methylbenz[A]Anthracene Sulfate + Trans-5,6-Dihydro-5,6-Dihydroxy-7,12-Dimethylbenz[A]Anthracene + 4-(Methylnitrosamino)-1-(1-Oxido-3-Pyridinyl)-1-Butanone + 4-(Methylnitrosamino)-1-(3-Pyridyl)-1-Butanol Glucuronide + Nnal-N-Glucuronide + 4-(Methylnitrosamino)-1-(3-Pyridyl-N-Oxide)-1-Butanol + Nitrogen + 3-Succinoylpyridine + N-Nitrosomethanamine + Gamma-Hydroxy-3-Pyridinebutanoate + 1-Nitro-5-Hydroxy-6-Glutathionyl-5,6-Dihydronaphthalene + 1-Nitro-5-Glutathionyl-6-Hydroxy-5,6-Dihydronaphthalene + 1-Nitro-5,6-Dihydroxy-Dihydronaphthalene + 1-Nitro-7-Hydroxy-8-Glutathionyl-7,8-Dihydronaphthalene + 1-Nitro-7-Glutathionyl-8-Hydroxy-7,8-Dihydronaphthalene + 1-Naphthylamine + S-(2,2-Dichloro-1-Hydroxy)Ethyl Glutathione + 2,2-Dichloro-1,1-Ethanediol + 2 Hydrobromic Acid + S-(2-Hydroxyethyl)Glutathione →  (cytosol) Closed in the default model.

70. Arachidonates, EC 2.4.1.260
   12R-Hydroperoxyeicosatetraenoate [cytosol] + 15-Dehydro-Prostaglandin E1 [cytosol] + 12 Hydroxy Arachidonic Acid [endoplasmic reticulum] + W-Hydroxyl Arachidonic Acid [endoplasmic reticulum] + 18 Hydroxy Arachidonic Acid [endoplasmic reticulum] + Prostaglandin E2 [endoplasmic reticulum] + 13-Cis-Retinoyl Glucuronide [endoplasmic reticulum] + W-Hydroxyl Arachidonic Acid [cytosol] + Malonic Dialdehyde [cytosol] + (12S)-12-hydroxyheptadeca-5,8,10-trienoic acid (12S-HHT) [cytosol] + 12-Oxo-C-Ltb3 [endoplasmic reticulum] + 10,11-Dihydro-12R-Hydroxy-Leukotriene C4 [cytosol] + 10,11-Dihydro-12R-Hydroxy-Leukotriene C4 [mitochondrion] + 10,11-Dihydro-12R-Hydroxy-Leukotriene C4 [peroxisome] + 15-Epi-Lipoxin A4 [cytosol] + 15-Epi-Lipoxin A4 [endoplasmic reticulum] + 15-Epi-Lipoxin A4 [peroxisome] + 15-Epi-Lipoxin B4 [cytosol] + 15-Epi-Lipoxin B4 [endoplasmic reticulum] + 15-Epi-Lipoxin B4 [peroxisome] + 12-Hydroperoxyeicosatetraenoate Glyceryl Ester [cytosol] + Prostaglandin Pge2 1-Glyceryl Ester [cytosol] + Prostaglandin Pge2 3-Glyceryl Ester [cytosol] + Prostaglandin Pgb2 Glyceryl Ester [cytosol] + Prostaglandin J2 [endoplasmic reticulum] + N-Acetyl-Leukotriene E4 [cytosol] + N-Acetyl-Leukotriene E4 [nucleus] + 11Beta-Hydroxyandrost-4-Ene-3,17-Dione [cytosol] + 11Beta-Hydroxyandrost-4-Ene-3,17-Dione [mitochondrion] + 11Beta-Hydroxyandrost-4-Ene-3,17-Dione [endoplasmic reticulum] + 6-Oxo-Prostaglandin F1Alpha [endoplasmic reticulum] + 20-Trihydroxy-Leukotriene-B4 [cytosol] + 12,20-Dioxo-Leukotriene B4 [cytosol] + Lipoxin B4 [endoplasmic reticulum] + Lipoxin B4 [peroxisome] + Lipoxin A4 [endoplasmic reticulum] + Lipoxin A4 [peroxisome] + 12-Hydroxy-13-O-D-Glucuronoside-Octadec-9Z-Enoate [cytosol] + 12-Hydroxy-13-O-D-Glucuronoside-Octadec-9Z-Enoate [endoplasmic reticulum] + 12-O-D-Glucuronoside-13-Hydroxyoctadec-9Z-Enoate [cytosol] + 12-O-D-Glucuronoside-13-Hydroxyoctadec-9Z-Enoate [endoplasmic reticulum] + 10-Hydroxy-Octadec-12Z-Enoate-9-Beta-D-Glucuronide [cytosol] + 10-Hydroxy-Octadec-12Z-Enoate-9-Beta-D-Glucuronide [endoplasmic reticulum] + 5,6-Epoxy-8,11,14-eicosatrienoic Acid [endoplasmic reticulum] + 8,9-Epoxyeicosatrienoic Acid [endoplasmic reticulum] + 14,15-Epoxy-5,8,11-Eicosatrienoic Acid [endoplasmic reticulum] + 6-Trans-Leukotriene B4 (5S,12R-Dihydroxy-6E,8E,10E,14Z-Eicosatetraenoic Acid) [cytosol] + 6E-12-Epi-Leukotriene B4 (5S,12S-Dihydroxy-6E,8E,10E,14Z-Eicosatetraenoic Acid) [mitochondrion] + 6E-12-Epi-Leukotriene B4 (5S,12S-Dihydroxy-6E,8E,10E,14Z-Eicosatetraenoic Acid) [peroxisome] + 6,7-Dihydro-Leukotriene B4 [cytosol] + 6,7-Dihydro-Leukotriene B4 [endoplasmic reticulum] + 5-Oxo-12(R)-Hydroxy-Eicosa-8E,10E,14Z-Trienoyl Coenzyme A [cytosol] + 5-Oxo-12(R)-Hydroxy-Eicosa-8E,10E,14Z-Trienoyl Coenzyme A [endoplasmic reticulum] + 5-Oxo-12(S)-Hydroxy-Eicosa-8E,10E,14Z-Trienoyl Coenzyme A [cytosol] + 5-Oxo-12(S)-Hydroxy-Eicosa-8E,10E,14Z-Trienoyl Coenzyme A [endoplasmic reticulum] + 11-Hydroperoxyoctadeca-9,12-Dienoic Acid [cytosol] + 15-Deoxy-Pgd2 [cytosol] + 3(S),10(R)-Oh-Octadeca-6-Trans-4,12-Cis-Trienoate [mitochondrion] + 3(S),10(R)-Oh-Octadeca-6-Trans-4,12-Cis-Trienoate [peroxisome] + 11,15-Cyclo-8,12,14-Trihydroxy-(5Z,9E)-Eicosadienoic Acid [cytosol] + 20-Hydroxy-5S-Hydroxyeicosatetraenoic Acid [cytosol] + 5,15-Dihydroxyeicosatetraenoic Acid [cytosol] + 5-Hydroperoxy-Epa [nucleus] + 15(S)-(15R)-15-Hydroxyeicosa-5Z,8Z,11Z,13E,17Z-Pentaenoate [cytosol] + 5,12-Dihydroxy-6E-Ltb5 [cytosol] + Leukotriene D5 [cytosol] + Prostaglandin-E3 [nucleus] + 5(S),6(S)-Epoxy-15(R)-HEPE [nucleus] + 5,12,18R-TriHEPE [cytosol] + 15-Epi-Lipoxin B5 [cytosol] + 15-Epi-Lipoxin B5 [endoplasmic reticulum] + 15-Epi-Lipoxin B5 [peroxisome] + 15-Epi-Lipoxin A5 [cytosol] + 15-Epi-Lipoxin A5 [endoplasmic reticulum] + 15-Epi-Lipoxin A5 [peroxisome] + (+-)-5-Hydroxy-6E,8Z,11Z,14Z,17Z-Eicosapentaenoic Acid [peroxisome] + 18R-Hydroxy-5Z,8Z,11Z,14Z,16E-Eicosapentaenoic Acid [cytosol] + 20-Hydroxy-Leukotriene B5 [cytosol] + 20-Hydroxy-Leukotriene B5 [endoplasmic reticulum] + 5,12,20-Trihete [cytosol] + 20-Oh-Hepoxilin A3 [cytosol] + 20-Oh-Hepoxilin A3 [endoplasmic reticulum] + (5Z,9E,12S,14Z)-8,11,12-Trihydroxyicosa-5,9,14-Trienoic Acid (Trioxilin A3) [cytosol] + (5Z,9E,12S,14Z)-8,11,12-Trihydroxyicosa-5,9,14-Trienoic Acid (Trioxilin A3) [endoplasmic reticulum] + (5Z,9E,12S,14Z)-8,11,12-Trihydroxyicosa-5,9,14-Trienoic Acid (Trioxilin A3) [peroxisome] + Hepoxilin A3-C [cytosol] + Hepoxilin A3-C [peroxisome] + 5,8,10,14-Eicosatetraenoicacid (12,20-Dihete) [cytosol] + 5,8,10,14-Eicosatetraenoicacid (12,20-Dihete) [endoplasmic reticulum] + S-(Prostaglandin J2)-Glutathione [cytosol] + S-(11-Oh-9-Deoxy-Delta9,12-Prostaglandin D2)-Glutathione [cytosol] + S-(11-Hydroxy-9-Deoxy-Delta12-Prostaglandin D2)-Glutathione [cytosol] + S-(Prostaglandin A2)-Glutathione [cytosol] + S-(Prostaglandin A1)-Glutathione [cytosol] + Omega-Carboxy-Trinor-Leukotriene B4 [mitochondrion] + Omega-Carboxy-Trinor-Leukotriene B4 [peroxisome] + 15-Hydroxy-(8Z,11Z,13E)-Eicosatrienoate [cytosol] + 16,18-Oxo-18 Coenzyme A-Dinor-Lte4 [peroxisome] + 18-Carboxy-Dinor-Lte4 [peroxisome] + 13E-Tetranor-16-Carboxy-Lte4 [peroxisome] + 12-Oxo-10,11-Dihydro-20-Cooh-Ltb4 [cytosol] + 11-Dehydrothromboxane B2 [cytosol] + 7-HETE [cytosol] + 8-Hydroxy-5Z,9E,11Z,14Z-Eicosatetraenoic Acid [cytosol] + 9-Hydroxy-5Z,7E,11Z,14Z-Eicosatetraenoic Acid [cytosol] + 11-HETE [cytosol] + 13-Hydroxy-5Z,8Z,11Z,14Z-Eicosatetraenoate [cytosol] + 16R-Hydroxy-5Z,8Z,11Z,14Z-Eicosatetraenoic Acid [cytosol] + 17-Hydroxy-5Z,8Z,11Z,14Z-Eicosatetraenoic Acid [cytosol] + 18-Hydroxy-5Z,8Z,11Z,14Z-Eicosatetraenoic Acid [cytosol] + 19S-Hydroxy-5Z,8Z,11Z,14Z-Eicosatetraenoic Acid [cytosol] + 5,6-Dihydroxy-8Z,11Z,14Z-Eicosatrienoic Acid [cytosol] + 8,9-Dihydroxy-5Z,11Z,14Z-Eicosatrienoic Acid [cytosol] + 11,12-Dihydroxy-5Z,8Z,14Z-Eicosatrienoic Acid [cytosol] + 14,15-Dihydroxy-5Z,8Z,11Z-Eicosatrienoic Acid [cytosol] + 11,12,15-Trihydroxyeicosatrienoic Acid [cytosol] + 11,14,15-Trihydroxy-5Z,8Z,12E-Eicosatrienoic Acid [cytosol] + Lipoxin A4 [nucleus] + 12-Oxo-5Z,8Z,10E,14Z-Eicosatetraenoic Acid [cytosol] + 10,11S,12R-Trihydroxy-5Z,8Z,14Z-Eicosatrienoic Acid [cytosol] + 8S-Hydroxy-5Z,9E,11Z,14Z-Eicosatetraenoic Acid [cytosol] + (5Z,8Z,12E,14Z)-(11R)-Hydroperoxyeicosa-5,8,12,14-Tetraenoic Acid (11(R)-HPETE) [cytosol] + 5,6-Epoxy-(8Z)-Tetradecenoic Acid [cytosol] + 8,9-Epoxy-(5Z)-Tetradecenoic Acid [cytosol] + 11,12-Dihydroxy-5(E),7(E),9(E),14(Z)-Eicosatetraenoate [cytosol] + 12R-Hydroxy-5Z,8Z,12Z-Eicosatrienoic Acid [cytosol] + 11-Trans-Leukotriene E4 [cytosol] + 5S,12S-Dihydroxy-6Z,8E,10E,14Z-Eicosatetraenoic Acid [cytosol] + 13,14-Dihydro-Lipoxin A4 [cytosol] + 12-Oxo-10,11-Dihydro-20-Cooh-Ltb4 [endoplasmic reticulum] + 6-Trans-Leukotriene B4 (5S,12R-Dihydroxy-6E,8E,10E,14Z-Eicosatetraenoic Acid) [peroxisome] + 6,7-Dihydro-Leukotriene B4 [mitochondrion] + 6,7-Dihydro-Leukotriene B4 [peroxisome] + 6E-12-Epi-Leukotriene B4 (5S,12S-Dihydroxy-6E,8E,10E,14Z-Eicosatetraenoic Acid) [cytosol] + 6,7-Dihydro-12-Epi-Leukotriene B4 [cytosol] + 6,7-Dihydro-12-Epi-Leukotriene B4 [mitochondrion] + 6,7-Dihydro-12-Epi-Leukotriene B4 [peroxisome] + 18-Carboxy Dinor Leukotriene B4 [mitochondrion] + 6-Keto-Prostaglandin E1 [cytosol] + 9S,11R-Dihydroxy-15-Oxo-5Z,13E-Prostadienoic Acid [cytosol] + 11,15-Dioxo-9S-Hydroxy-5Z-Prostenoic Acid [cytosol] + 9S-Hydroxy-11-Oxo-5Z,12E,14E-Prostatrienoic Acid [cytosol] + 15-Oxo-Prostaglandin E2-Glyceryl Ester [cytosol] + 11-Oxo-5Z,9,12E,14E-Prostatetraenoic Acid [cytosol] + Prostaglandin H1 [endoplasmic reticulum] + (9Z,11E)-(13S)-13-Hydroxyoctadeca-9,11-Dienoic Acid [cytosol] + 6-Trans-Leukotriene B4 (5S,12R-Dihydroxy-6E,8E,10E,14Z-Eicosatetraenoic Acid) [mitochondrion] → Closed in the default model.

71. Steroids (from HMR), EC 2.4.1.261
   Quinoline-4,8-Diol [cytosol] + 4,6-Dihydroxyquinoline [cytosol] + W Hydroxy Testosterone [endoplasmic reticulum] + 3-Monoiodo-L-Thyronine [endoplasmic reticulum] + 2-Hydroxy-3-Methoxy-17Beta-Estradiol [cytosol] + 4-Methoxy-17Beta-Estradiol [cytosol] + 4-Methoxyestrone [cytosol] + 2-Methoxyestrone [cytosol] + 2-Methoxyestrone [endoplasmic reticulum] + 2-Hydroxy-3-Methoxyestrone [cytosol] + 2-Hydroxy-17Beta-Estradiol-4-S-Glutathione [cytosol] + 2-Hydroxy-17Beta-Estradiol-4-S-Glutathione [mitochondrion] + 2-Hydroxy-17Beta-Estradiol-4-S-Glutathione [endoplasmic reticulum] + 2-Hydroxy-17Beta-Estradiol-4-S-Glutathione [peroxisome] + 2-Hydroxyestrone-1-S-Glutathione [cytosol] + 2-Hydroxyestrone-1-S-Glutathione [mitochondrion] + 2-Hydroxyestrone-1-S-Glutathione [endoplasmic reticulum] + 2-Hydroxyestrone-1-S-Glutathione [peroxisome] + 4-Hydroxy-17Beta-Estradiol-2-S-Glutathione [cytosol] + 4-Hydroxy-17Beta-Estradiol-2-S-Glutathione [mitochondrion] + 4-Hydroxy-17Beta-Estradiol-2-S-Glutathione [endoplasmic reticulum] + 4-Hydroxy-17Beta-Estradiol-2-S-Glutathione [peroxisome] + 4-Hydroxyestrone-2-S-Glutathione [cytosol] + 4-Hydroxyestrone-2-S-Glutathione [mitochondrion] + 4-Hydroxyestrone-2-S-Glutathione [endoplasmic reticulum] + 4-Hydroxyestrone-2-S-Glutathione [peroxisome] + 3-O-Methyldopa [cytosol] + 4,6,7-Trihydroxy-1,2,3,4-Tetrahydroisoquinoline [cytosol] + 21-Hydroxyallopregnanolone [cytosol] + 27Alpha-Hydroxy-7-Dehydrocholesterol [cytosol] + 16Alpha-Hydroxyestrone [cytosol] + 16Alpha-Hydroxyestrone [endoplasmic reticulum] + 2-Hydroxy-17Beta-Estradiol-1-S-Glutathione [cytosol] + 2-Hydroxy-17Beta-Estradiol-1-S-Glutathione [mitochondrion] + 2-Hydroxy-17Beta-Estradiol-1-S-Glutathione [endoplasmic reticulum] + 2-Hydroxy-17Beta-Estradiol-1-S-Glutathione [peroxisome] + 2-Hydroxyestrone-4-S-Glutathione [cytosol] + 2-Hydroxyestrone-4-S-Glutathione [mitochondrion] + 2-Hydroxyestrone-4-S-Glutathione [endoplasmic reticulum] + 2-Hydroxyestrone-4-S-Glutathione [peroxisome] + 2-Methoxyestradiol-17Beta [cytosol] + 4-(2-Amino-3-Hydroxyphenyl)-4-Oxobutanoic Acid O-Glucoside [cytosol] + 3Alpha,7Alpha,12Alpha,25-Tetrahydroxy-5Beta-Cholestane-24-One [endoplasmic reticulum] + 2-Hydroxyestradiol [endoplasmic reticulum] + 4-Hydroxy-2-Nonenal [cytosol] + 3Alpha-Hydroxy-5Alpha-Pregnan-20-One [cytosol] + Estrone-2,3-Semiquinone [endoplasmic reticulum] + Estrone-3,4-Semiquinone [endoplasmic reticulum] + 2-Hydroxyestradiol [lysosome] + 4-(Methylnitrosamino)-1-(1-Oxido-3-Pyridinyl)-1-Butanone [cytosol] + Methaneselenol [cytosol] → Closed in the default model.

72. Others (from HMR), EC 2.4.1.117
   3,4-Dihydroxymandelate [cytosol] + 5-Methoxyindoleacetate [cytosol] + 5-Guanidino-2-Oxopentanoic Acid [peroxisome] + 5-Amino-2-Oxopentanoic Acid [peroxisome] + Imidazol-4-Ylacetate [mitochondrion] + 1D-Myo-Inositol 3,4,5,6-Tetrakisphosphate [cytosol] + 4-Acetamidobutanoate [cytosol] + Peptide Sans Lysine [endoplasmic reticulum] + 6-Pyruvoyl-5,6,7,8-Tetrahydropterin [nucleus] + Selenohomocysteine [cytosol] + Dtdp-L-Rhamnose [cytosol] + Uridine-5'-Diphosphate-Alpha-D-Xylose [Golgi apparatus] + Mito-ACP [mitochondrion] + Spermidine Dialdehyde [cytosol] + Spermidine Dialdehyde [extracellular space] + Spermidine Dialdehyde [peroxisome] + Spermine Dialdehyde [cytosol] + Spermine Dialdehyde [peroxisome] + 3,5,3,5-Tetraiodo-L-Thyronine-Beta-D-Glucuronoside [cytosol] + 3,5,3,5-Tetraiodo-L-Thyronine-Beta-D-Glucuronoside [endoplasmic reticulum] + 3,3,5-Triiodo-L-Thyronine-Beta-D-Glucuronoside [cytosol] + 3,3,5-Triiodo-L-Thyronine-Beta-D-Glucuronoside [endoplasmic reticulum] + Acetamidopropanal [cytosol] + Acetamidopropanal [peroxisome] + 7Alpha-Hydroxy-3-Oxo-4-Cholestenoic Acid Anion [mitochondrion] + Taurodeoxycholic Acid [cytosol] + Taurodeoxycholic Acid [peroxisome] + 1,2-Dehydrosalsolinol [cytosol] + 3,5-Dihydroxy-3,4-Dihydro-1,4-Benzothiazine [cytosol] + Methyl Indole-3-Acetate [cytosol] + N-Acetyl-5-Methoxykynuramine [cytosol] + Nitryl Chloride [cytosol] + 5-S-Glutathionyl-Aminochrome Reduced [cytosol] + Peroxynitrite [cytosol] + 5,6-Indolequinone-2-Carboxylate [cytosol] + N,N-Dimethylindoliumolate [cytosol] + Azelaic Acid [cytosol] + 5,9,11-Trihydroxyprosta-6E,14Z-Dien-1-Oate [cytosol] + 5,9-Cyclo-6,8,12-Trihydroxy-(10E,14Z)-Eicosadienoic Acid [cytosol] + 9,11,15-Trihydroxyprosta-5Z,13E-Dien-1-Oate [cytosol] + S-[2-Carboxy-1-(1H-Imidazol-4-Yl)Ethyl]-3-Thiolactate [cytosol] + Selenomethionine Se-Oxide [cytosol] + Imidazol-4-Ylacetate [cytosol] + Adenosine 3,5-Bismonophosphate [lysosome] + Phytosphingosine [cytosol] + Gq1C [cytosol] + 7Alpha,25-Dihydroxycholest-4-En-3-One [endoplasmic reticulum] + 3-(Methylthio)Propionic Acid [cytosol] + (S)-Ureidoglycolate [cytosol] + 2-Acyl-Sn-Glycero-3-Phosphocholine [cytosol] + 1,2-D-Glucosyl-5-D-(Galactosyloxy)-L-Lysine-Procollagen [cytosol] + Adenylated Molybdopterin [cytosol] + Farnesal [cytosol] + 1-Alkenyl-2-Acylglycerol [cytosol] + 1-Pyrroline-2-Carboxylate [cytosol] → Closed in the default model.

73. Albumin Protein Assembly
   2436 H2O + 2436 ATP + 62 L-Glutamate + 36 L-Aspartate + 63 L-Alanine + 17 L-Asparagine + 35 L-Cysteine + 20 L-Glutamine + 13 Glycine + 28 L-Serine + 29 L-Threonine + 60 L-Lysine + 27 L-Arginine + 7 L-Methionine + 16 L-Histidine + 19 L-Tyrosine + 9 L-Isoleucine + 64 L-Leucine + 2 L-Tryptophan + 35 L-Phenylalanine + 24 L-Proline + 43 L-Valine → 1827 ADP + 1827 Orthophosphate + 609 AMP + 609 Diphosphate + Albumin  (cytosol)
   Genes: ALB Closed in the default model.

74. Protein Degradation
   304 H2O + 304 ATP + Albumin → 304 ADP + 304 Orthophosphate + 62 L-Glutamate + 36 L-Aspartate + 63 L-Alanine + 17 L-Asparagine + 35 L-Cysteine + 20 L-Glutamine + 13 Glycine + 28 L-Serine + 29 L-Threonine + 60 L-Lysine + 27 L-Arginine + 7 L-Methionine + 16 L-Histidine + 19 L-Tyrosine + 9 L-Isoleucine + 64 L-Leucine + 2 L-Tryptophan + 35 L-Phenylalanine + 24 L-Proline + 43 L-Valine  (cytosol) Closed in the default model.

75. Serpin Peptidase Inhibitor, Clade A (Alpha-1 Antiproteinase, Antitrypsin), Member 3 Protein Assembly
   1692 H2O + 1692 ATP + 29 L-Glutamate + 25 L-Aspartate + 34 L-Alanine + 19 L-Asparagine + 3 L-Cysteine + 17 L-Glutamine + 16 Glycine + 30 L-Serine + 29 L-Threonine + 26 L-Lysine + 16 L-Arginine + 14 L-Methionine + 9 L-Histidine + 9 L-Tyrosine + 20 L-Isoleucine + 59 L-Leucine + 3 L-Tryptophan + 25 L-Phenylalanine + 16 L-Proline + 24 L-Valine → 1269 ADP + 1269 Orthophosphate + 423 AMP + 423 Diphosphate + Antichymotrypsin  (cytosol)
   Genes: SERPINA3 Closed in the default model.

76. Protein Degradation
   211 H2O + 211 ATP + Antichymotrypsin → 211 ADP + 211 Orthophosphate + 29 L-Glutamate + 25 L-Aspartate + 34 L-Alanine + 19 L-Asparagine + 3 L-Cysteine + 17 L-Glutamine + 16 Glycine + 30 L-Serine + 29 L-Threonine + 26 L-Lysine + 16 L-Arginine + 14 L-Methionine + 9 L-Histidine + 9 L-Tyrosine + 20 L-Isoleucine + 59 L-Leucine + 3 L-Tryptophan + 25 L-Phenylalanine + 16 L-Proline + 24 L-Valine  (cytosol) Closed in the default model.

77. Serpin Peptidase Inhibitor, Clade A (Alpha-1 Antiproteinase, Antitrypsin), Member 1 Protein Assembly
   1672 H2O + 1672 ATP + 32 L-Glutamate + 24 L-Aspartate + 26 L-Alanine + 19 L-Asparagine + 3 L-Cysteine + 18 L-Glutamine + 24 Glycine + 25 L-Serine + 30 L-Threonine + 34 L-Lysine + 7 L-Arginine + 10 L-Methionine + 13 L-Histidine + 6 L-Tyrosine + 20 L-Isoleucine + 51 L-Leucine + 3 L-Tryptophan + 27 L-Phenylalanine + 19 L-Proline + 27 L-Valine → 1254 ADP + 1254 Orthophosphate + 418 AMP + 418 Diphosphate + Antitrypsin  (cytosol)
   Genes: SERPINA1 Closed in the default model.

78. Protein Degradation
   209 H2O + 209 ATP + Antitrypsin → 209 ADP + 209 Orthophosphate + 32 L-Glutamate + 24 L-Aspartate + 26 L-Alanine + 19 L-Asparagine + 3 L-Cysteine + 18 L-Glutamine + 24 Glycine + 25 L-Serine + 30 L-Threonine + 34 L-Lysine + 7 L-Arginine + 10 L-Methionine + 13 L-Histidine + 6 L-Tyrosine + 20 L-Isoleucine + 51 L-Leucine + 3 L-Tryptophan + 27 L-Phenylalanine + 19 L-Proline + 27 L-Valine  (cytosol) Closed in the default model.

79. Apolipoprotein B Protein Assembly
   18244 H2O + 18244 ATP + 298 L-Glutamate + 233 L-Aspartate + 275 L-Alanine + 247 L-Asparagine + 25 L-Cysteine + 230 L-Glutamine + 207 Glycine + 392 L-Serine + 300 L-Threonine + 357 L-Lysine + 150 L-Arginine + 79 L-Methionine + 115 L-Histidine + 151 L-Tyrosine + 285 L-Isoleucine + 533 L-Leucine + 37 L-Tryptophan + 224 L-Phenylalanine + 171 L-Proline + 252 L-Valine → 13683 ADP + 13683 Orthophosphate + 4561 AMP + 4561 Diphosphate + ApoB100  (cytosol)
   Genes: APOB Closed in the default model.